Path2Models BMID000000140313: Polyketide sugar unit biosynthesis
Organism: Streptomyces bingchenggensis (strain BCW-1)
4 reactions and 21 genes.
The model assigns no subsystems; reactions are grouped by the KEGG pathway of their KEGG reaction, so a group may be only a fragment of its pathway. Arrows are two-way because the pipeline did not curate directions.

reaction | equation | compartment | EC | gene rule | PMID
MNXR19172_i: dTDP-6-deoxy-L-talose:NADP+ 4-oxidoreductase | H(+) + dTDP-4-dehydro-6-deoxy-L-mannose(2-) + NADPH ⇌ NADP(+) + dTDP-6-deoxy-beta-L-mannose | intracellular | 1.1.1.133, 1.1.1.134 | SBI_09359 or SBI_09447 or MetaCyc_GHKA_9441_MONOMER or MetaCyc_GHKA_9529_MONOMER | -
MNXR20325_i: dTDP-4-dehydro-6-deoxy-D-glucose 3,5-epimerase | dTDP-4-dehydro-6-deoxy-L-mannose(2-) ⇌ dTDP-4-dehydro-6-deoxy-alpha-D-glucose | intracellular | 5.1.3.13 | SBI_06869 or SBI_09443 or SBI_09561 or MetaCyc_GHKA_6936_MONOMER or MetaCyc_GHKA_9525_MONOMER or MetaCyc_GHKA_9643_MONOMER | -
MNXR5009_i: dTDPglucose 4,6-hydro-lyase | H2O + dTDP-4-dehydro-6-deoxy-alpha-D-glucose ⇌ dTDP-alpha-D-glucose | intracellular | 4.2.1.46 | SBI_06865 or SBI_08409 or MetaCyc_GHKA_5480_MONOMER or MetaCyc_GHKA_6932_MONOMER or MetaCyc_GHKA_8490_MONOMER | -
MNXR31449_i: dTTP:alpha-D-glucose-1-phosphate thymidylyltransferase | H(+) + diphosphate(3-) + dTDP-alpha-D-glucose ⇌ H(+) + dTTP(3-) + alpha-D-glucose 1-phosphate(2-) | intracellular | 2.7.7.24, 2.7.7.33 | SBI_06864 or SBI_08408 or SBI_09444 or MetaCyc_GHKA_6931_MONOMER or MetaCyc_GHKA_8489_MONOMER or MetaCyc_GHKA_9526_MONOMER | -

Genes: SBI_09359, SBI_09447, MetaCyc_GHKA_9441_MONOMER, MetaCyc_GHKA_9529_MONOMER, SBI_06869, SBI_09443, SBI_09561, MetaCyc_GHKA_6936_MONOMER, MetaCyc_GHKA_9525_MONOMER, MetaCyc_GHKA_9643_MONOMER, SBI_06865, SBI_08409, MetaCyc_GHKA_5480_MONOMER, MetaCyc_GHKA_6932_MONOMER, MetaCyc_GHKA_8490_MONOMER, SBI_06864, SBI_08408, SBI_09444, MetaCyc_GHKA_6931_MONOMER, MetaCyc_GHKA_8489_MONOMER, MetaCyc_GHKA_9526_MONOMER